Pathway: Benzoate degradation - Alteromonas mediterranea DE1
KEGG pathway amaa00362
Organism: Alteromonas mediterranea DE1 (Prokaryotes > Bacteria > other Gammaproteobacteria > Alteromonas)
Derived from the reference map by orthology, which does not show that the pathway is active here.
Class: Metabolism > Xenobiotics biodegradation and metabolism

Reactions:
- 2-Hydroxy-2,4-pentadienoate => 4-Hydroxy-2-oxopentanoate. 2-Hydroxy-2,4-pentadienoate + H2O <=> 4-Hydroxy-2-oxopentanoate (R02601, EC 4.2.1.80). Catalysed by 2-keto-4-pentenoate hydratase: amad1_16620.
- 3-Oxoadipyl-CoA => Succinyl-CoA + Acetyl-CoA. Succinyl-CoA + Acetyl-CoA <=> CoA + 3-Oxoadipyl-CoA (R00829, EC 2.3.1.16). Catalysed by acetyl-CoA acyltransferase: fadA (amad1_02935), fadI (amad1_06665), amad1_09185.
- Parapyruvate => Pyruvate. Parapyruvate <=> 2 Pyruvate (R00008, EC 4.1.3.17). Catalysed by 4-hydroxy-4-methyl-2-oxoglutarate aldolase: amad1_18590.
- 3-Hydroxypimeloyl-CoA => 3-Oxopimeloyl-CoA. 3-Hydroxypimeloyl-CoA + NAD+ <=> 3-Oxopimeloyl-CoA + NADH + H+ (R05305, EC 1.1.1.35). Catalysed by 3-hydroxyacyl-CoA dehydrogenase / enoyl-CoA hydratase / 3-hydroxybutyryl-CoA epimerase: fadJ (amad1_06670); 3-hydroxyacyl-CoA dehydrogenase / enoyl-CoA hydratase / 3-hydroxybutyryl-CoA epimerase / enoyl-CoA isomerase: fadB (amad1_02940); 3-hydroxyacyl-CoA dehydrogenase: amad1_09180.
- 3-Oxopimeloyl-CoA => Glutaryl-CoA. 3-Oxopimeloyl-CoA + CoA <=> Glutaryl-CoA + Acetyl-CoA (R05586, EC 2.3.1.16). Catalysed by acetyl-CoA acyltransferase: fadA, fadI, amad1_09185.
- Crotonoyl-CoA => (S)-3-Hydroxybutanoyl-CoA. (S)-3-Hydroxybutanoyl-CoA <=> Crotonoyl-CoA + H2O (R03026, EC 4.2.1.17). Catalysed by 3-hydroxyacyl-CoA dehydrogenase / enoyl-CoA hydratase / 3-hydroxybutyryl-CoA epimerase: fadJ; 3-hydroxyacyl-CoA dehydrogenase / enoyl-CoA hydratase / 3-hydroxybutyryl-CoA epimerase / enoyl-CoA isomerase: fadB.
- Acetoacetyl-CoA => Acetyl-CoA. 2 Acetyl-CoA <=> CoA + Acetoacetyl-CoA (R00238, EC 2.3.1.16, 2.3.1.9). Catalysed by acetyl-CoA C-acetyltransferase: amad1_09185, amad1_08490; acetyl-CoA acyltransferase: fadA, fadI, amad1_09185.
- Glutaconyl-1-CoA => Crotonoyl-CoA. Glutaconyl-1-CoA <=> Crotonoyl-CoA + CO2 (R03028, EC 1.3.8.6, 7.2.4.5). Catalysed by carboxybiotin decarboxylase: amad1_05500.
- 4-Carboxy-4-hydroxy-2-oxoadipate <=> Oxaloacetate + Pyruvate (R00350, EC 4.1.3.17). Catalysed by 4-hydroxy-4-methyl-2-oxoglutarate aldolase: amad1_18590.
